One subsystem of Path2Models BMID000000141473, a genome-scale metabolic model of Shigella dysenteriae serotype 1 (strain Sd197): 2 reactions and 5 genes.
The model assigns no subsystems; reactions are grouped by the KEGG pathway of their KEGG reaction, so a group may be only a fragment of its pathway. Arrows are two-way because the pipeline did not curate directions.

- 2-oxoglutarate + L-tyrosine zwitterion <=> 3-(4-hydroxyphenyl)pyruvate + L-glutamate in the intracellular. L-tyrosine:2-oxoglutarate aminotransferase (EC 2.6.1.1, 2.6.1.5, 2.6.1.57, 2.6.1.9), encoded by SDY_2329 or SDY_2220 or SDY_4520. KEGG R00734.
- prephenate + NAD(+) <=> NADH(2-) + CO(2) + 3-(4-hydroxyphenyl)pyruvate in the intracellular. Prephenate:NAD+ oxidoreductase(decarboxylating) (EC 1.3.1.12, 1.3.1.43, 1.3.1.52), encoded by SDY_2766 or MetaCyc_GJEW_2762_MONOMER. KEGG R01728.

Subsystem: Novobiocin biosynthesis